Recon 2.2 (macsbio/efmviz): Inositol phosphate metabolism
Organism: an organism or community that the file does not name
64 reactions and 60 genes.

- myo-inositol 1,3,4,6-tetrakisphosphate(8-) -> myo-inositol 1,3,4,5,6-pentakisphosphate(10-) in the nucleus. inositol-1,3,4,6-tetrakisphosphate 5-kinase, nucleus (EC 2.7.1.140), encoded by HGNC:20739.
- D-glucopyranose 6-phosphate(2-) -> 1D-myo-inositol 1-phosphate(2-) in the cytoplasm. myo-Inositol-1-phosphate synthase (EC 5.5.1.4), encoded by HGNC:29821.
- 1D-myo-inositol 1-phosphate(2-) -> myo-inositol in the cytoplasm. myo-inositol 1-phosphatase (EC 3.1.3.25), encoded by HGNC:6050 or HGNC:6051 or HGNC:7449 or HGNC:7450.
- myo-inositol -> D-glucuronate in the cytoplasm. inositol oxygenase (EC 1.13.99.1), encoded by HGNC:14522.
- 1D-myo-inositol 3,4,5,6-tetrakisphosphate(8-) -> myo-inositol 1,3,4,5,6-pentakisphosphate(10-) in the cytoplasm. inositol-3,4,5,6-tetrakisphosphate 1-kinase (EC 2.7.1.134), no gene assigned.
- myo-inositol 1,3,4,5,6-pentakisphosphate(10-) -> myo-inositol hexakisphosphate(12-) in the cytoplasm. inositol-1,3,4,5,6-pentakisphosphate 2-kinase, no gene assigned. NOTES: EC 2.7.1.- NCD
- myo-inositol hexakisphosphate(12-) -> myo-inositol 1,3,4,5,6-pentakisphosphate(10-) in the cytoplasm. diphosphoinositol-1,3,4,6-tetrakisphosphate diphosphohydrolase, encoded by HGNC:17269 or HGNC:18360.
- 1-phosphatidyl-1D-myo-inositol 4-phosphate(3-) -> 1-phosphatidyl-1D-myo-inositol 3,4-bisphosphate(5-) in the endoplasmic reticulum. phosphatidylinositol 4-phosphate 3-kinase, endoplasmic reticulum (EC 2.7.1.68), encoded by HGNC:8972. NOTES: NCD Notice that contrary to some standards in texts, KEGG, etc, the Rtotal group accounts for the whole fatty acyl CoA (so the CHO only accounts for the core backbone), manner in which Rtotal was produced accounts for O and H balances. Formation of the Rtotal group (rxn flux)accounted for mass balance for CoA NJ changed EC from 2.7.1.149 (pail5p) to 2.7.1.68 (pail4p) - NCD
- 1-phosphatidyl-1D-myo-inositol 5-phosphate(3-) -> 1-phosphatidyl-1D-myo-inositol 3,5-bisphosphate(5-) in the endoplasmic reticulum. phosphatidylinositol-5-phosphate 3-kinase, endoplasmic reticulum, encoded by HGNC:8972.
- 1-phosphatidyl-1D-myo-inositol(1-) -> 1-phosphatidyl-1D-myo-inositol 3-phosphate(3-) in the endoplasmic reticulum. phosphatidylinositol 3-kinase, endoplasmic reticulum (EC 2.7.1.137), encoded by HGNC:8972.
- 5-diphospho-1D-myo-inositol pentakisphosphate(13-) -> myo-inositol hexakisphosphate(12-) in the cytoplasm. 5-diphosphoinositol-1,2,3,4,6-pentakisphosphate diphosphohydrolase (EC 3.6.1.52), encoded by HGNC:17269 or HGNC:18360.
- 5-diphospho-1D-myo-inositol pentakisphosphate(13-) -> myo-inositol hexakisphosphate(12-) in the nucleus. 5-diphosphoinositol-1,2,3,4,6-pentakisphosphate diphosphohydrolase, nuclear (EC 3.6.1.52), encoded by HGNC:17269 or HGNC:17313 or HGNC:18360.
- myo-inositol hexakisphosphate(12-) -> myo-inositol 1,3,4,5,6-pentakisphosphate(10-) in the nucleus. diphosphoinositol-1,3,4,6-tetrakisphosphate diphosphohydrolase, nucleus, encoded by HGNC:17269 or HGNC:17313 or HGNC:18360.
- 1D-myo-inositol 1,3,4,5-tetrakisphosphate(8-) -> myo-inositol 1,3,4,5,6-pentakisphosphate(10-) in the nucleus. inositol-1,3,4,5-triphosphate 6-kinase, nucleus, encoded by HGNC:20739.
- 1D-myo-inositol 1,3,4,5-tetrakisphosphate(8-) -> 1D-myo-inositol 1,3,4-trisphosphate(6-) in the cytoplasm. inositol-1,3,4,5-trisphosphate 5-phosphatase (EC 3.1.3.56), encoded by HGNC:11503 or HGNC:21474 or HGNC:6076 or HGNC:6077 or HGNC:6079 or HGNC:6080 or HGNC:8956.
- 1D-myo-inositol 1,3,4-trisphosphate(6-) -> myo-inositol 1,3-bisphosphate in the cytoplasm. inositol-1,3,4-trisphosphate 4-phosphatase (EC 3.1.3.66), no gene assigned.
- myo-inositol 1,3-bisphosphate -> 1D-myo-inositol 1-phosphate(2-) in the cytoplasm. inositol-1,3-bisphosphate 3-phosphatase (EC 3.1.3.64), no gene assigned.
- 1D-myo-inositol 1,3,4-trisphosphate(6-) -> myo-inositol 1,3,4,6-tetrakisphosphate(8-) in the cytoplasm. inositol-1,3,4-trisphosphate 6-kinase (EC 2.7.1.134), no gene assigned.
- 1D-myo-inositol 1,3,4-trisphosphate(6-) -> 1D-myo-inositol 3,4-bisphosphate in the cytoplasm. inositol-1,3,4-trisphosphate 1-phosphatase (EC 3.1.3.61), encoded by HGNC:6071.
- 1D-myo-inositol 3,4-bisphosphate -> 1D-myo-inositol 3-phosphate(2-) in the cytoplasm. inositol-3,4-bisphosphate 4-phosphatase (EC 3.1.3.66), encoded by HGNC:6074 or HGNC:6075.
- 1D-myo-inositol 3-phosphate(2-) -> myo-inositol in the cytoplasm. myo-inositol 3-phosphatase (EC 3.1.3.25), encoded by HGNC:6050 or HGNC:6051.
- 1D-myo-inositol 1,4,5,6-tetrakisphosphate(8-) -> myo-inositol 1,3,4,5,6-pentakisphosphate(10-) in the nucleus. inositol-1,4,5,6- tetrakisphosphate 3-kinase, nucleus (EC 2.7.1.151), encoded by HGNC:20739.
- 1D-myo-inositol 1,4,5-trisphosphate(6-) -> 1D-myo-inositol 1,4,5,6-tetrakisphosphate(8-) in the nucleus. inositol-1,4,5-triphosphate 6-kinase, nucleus (EC 2.7.1.151), encoded by HGNC:20739.
- 1D-myo-inositol 1,4,5-trisphosphate(6-) -> 1D-myo-inositol 1,3,4,5-tetrakisphosphate(8-) in the cytoplasm. inositol-1,4,5-trisphosphate 3-kinase (EC 2.7.1.127), encoded by HGNC:14897 or HGNC:6178 or HGNC:6179.
- 1D-myo-inositol 1,4,5-trisphosphate(6-) -> 1D-myo-inositol 1,3,4,5-tetrakisphosphate(8-) in the nucleus. inositol-1,4,5-trisphosphate 3-kinase, nucleus (EC 2.7.1.127), encoded by HGNC:20739.
- 1D-myo-inositol 1,4,5-trisphosphate(6-) -> 1D-myo-inositol 1,4-bisphosphate(4-) in the cytoplasm. inositol-1,4,5-trisphosphate 5-phosphatase (EC 3.1.3.56), encoded by HGNC:11503 or HGNC:21474 or HGNC:6076 or HGNC:6077 or HGNC:6079 or HGNC:6080 or HGNC:8956.
- 1D-myo-inositol 1,4-bisphosphate(4-) -> 1D-myo-inositol 1-phosphate(2-) in the cytoplasm. inositol-1,4-bisphosphate 4-phosphatase, no gene assigned.
- 1D-myo-inositol 1,4-bisphosphate(4-) -> 1D-myo-inositol 4-phosphate(2-) in the cytoplasm. inositol-1,4-bisphosphate 1-phosphatase (EC 3.1.3.61), encoded by HGNC:6071.
- 1D-myo-inositol 4-phosphate(2-) -> myo-inositol in the cytoplasm. myo-inositol 4-phosphatase (EC 3.1.3.25), encoded by HGNC:6050 or HGNC:6051.
- 1-phosphatidyl-1D-myo-inositol 3,4,5-trisphosphate(7-) -> 1-phosphatidyl-1D-myo-inositol 4,5-bisphosphate in the cytoplasm. phosphatidylinositol-3,4,5-trisphosphate 3-phosphatase (EC 3.1.3.67), encoded by HGNC:9588.
- 1-phosphatidyl-1D-myo-inositol 4,5-bisphosphate -> 1-phosphatidyl-1D-myo-inositol 3,4,5-trisphosphate(7-) in the cytoplasm. phosphatidylinositol 4,5-bisphosphate 3-kinase (EC 2.7.1.153), encoded by (HGNC:16977 and HGNC:8978) or (HGNC:30035 and HGNC:8978) or (HGNC:8975 and HGNC:8979) or (HGNC:8975 and HGNC:8980) or (HGNC:8975 and HGNC:8981) or (HGNC:8976 and HGNC:8979) or (HGNC:8976 and HGNC:8980) or (HGNC:8976 and HGNC:8981) or (HGNC:8977 and HGNC:8979) or (HGNC:8977 and HGNC:8980) or (HGNC:8977 and HGNC:8981).
- 1-phosphatidyl-1D-myo-inositol 3,4,5-trisphosphate(7-) -> 1-phosphatidyl-1D-myo-inositol 3,4-bisphosphate(5-) in the cytoplasm. phosphatidylinositol-3,4,5-trisphosphate 5-phosphatase, encoded by HGNC:11503 or HGNC:11504 or HGNC:21474 or HGNC:6076 or HGNC:6077 or HGNC:6079 or HGNC:6080 or HGNC:8956.
- 1-phosphatidyl-1D-myo-inositol 3,4-bisphosphate(5-) -> 1-phosphatidyl-1D-myo-inositol 3,4,5-trisphosphate(7-) in the cytoplasm. phosphatidylinositol 3,4-bisphosphate 5-kinase, encoded by HGNC:8994 or HGNC:8995 or HGNC:8996.
- 1-phosphatidyl-1D-myo-inositol 4,5-bisphosphate -> 1-phosphatidyl-1D-myo-inositol 5-phosphate(3-) in the cytoplasm. phosphatidylinositol-4,5-bisphosphate 4-phosphatase, no gene assigned.
- 1-phosphatidyl-1D-myo-inositol 5-phosphate(3-) -> 1-phosphatidyl-1D-myo-inositol 3,5-bisphosphate(5-) in the cytoplasm. phosphatidylinositol-5-phosphate 3-kinase, encoded by HGNC:8979 and HGNC:8976 or HGNC:30035 and HGNC:8978 or HGNC:8979 and HGNC:8975 or HGNC:8977 and HGNC:8979 or HGNC:8972 or HGNC:8971 or HGNC:8977 and HGNC:8980 or HGNC:8979 and HGNC:8977 or HGNC:8980 and HGNC:8976 or HGNC:8975 and HGNC:8979 or HGNC:8973 or HGNC:8975 and HGNC:8981 or HGNC:8976 and HGNC:8979 or HGNC:16977 and HGNC:8978 or HGNC:8976 and HGNC:8981 or HGNC:8977 and HGNC:8979 or HGNC:8980 and HGNC:8975 or HGNC:8974 or HGNC:8977 and HGNC:8981 or HGNC:8976 and HGNC:8979 or HGNC:8975 and HGNC:8979.
- 1-phosphatidyl-1D-myo-inositol 5-phosphate(3-) -> 1-phosphatidyl-1D-myo-inositol 4,5-bisphosphate in the cytoplasm. phosphatidylinositol-5-phosphate 4-kinase (EC 2.7.1.149), encoded by HGNC:30031 or HGNC:8983 or HGNC:8984.
- 1-phosphatidyl-1D-myo-inositol 4,5-bisphosphate -> 1-phosphatidyl-1D-myo-inositol 4-phosphate(3-) in the cytoplasm. phosphatidylinositol-4,5-bisphosphate 5-phosphatase (EC 3.1.3.36), encoded by HGNC:11503 or HGNC:11504 or HGNC:21474 or HGNC:6077 or HGNC:8108.
- 1-phosphatidyl-1D-myo-inositol 4-phosphate(3-) -> 1-phosphatidyl-1D-myo-inositol 3,4-bisphosphate(5-) in the cytoplasm. phosphatidylinositol 4-phosphate 3-kinase (EC 2.7.1.68), encoded by (HGNC:16977 and HGNC:8978) or (HGNC:30035 and HGNC:8978) or HGNC:8971 or HGNC:8972 or HGNC:8973 or (HGNC:8975 and HGNC:8979) or (HGNC:8975 and HGNC:8980) or (HGNC:8975 and HGNC:8981) or (HGNC:8976 and HGNC:8979) or (HGNC:8976 and HGNC:8980) or (HGNC:8976 and HGNC:8981) or (HGNC:8977 and HGNC:8979) or (HGNC:8977 and HGNC:8980) or (HGNC:8977 and HGNC:8981). NOTES: NCD Notice that contrary to some standards in texts, KEGG, etc, the Rtotal group accounts for the whole fatty acyl CoA (so the CHO only accounts for the core backbone), manner in which Rtotal was produced accounts for O and H balances. Formation of the Rtotal group (rxn flux)accounted for mass balance for CoA NJ changed EC from 2.7.1.149 (pail5p) to 2.7.1.68 (pail4p) - NCD
- 1-phosphatidyl-1D-myo-inositol 4-phosphate(3-) -> diglyceride + 1D-myo-inositol 1,4-bisphosphate(4-) in the cytoplasm. phosphatidylinositol 4-phosphate phospholipase C, encoded by HGNC:15917 or HGNC:17175 or HGNC:19218 or HGNC:26462 or HGNC:29037 or HGNC:29185 or HGNC:9055 or HGNC:9056 or HGNC:9059 or HGNC:9060 or HGNC:9061 or HGNC:9062 or HGNC:9063 or HGNC:9065 or HGNC:9066.
- 1-phosphatidyl-1D-myo-inositol 4-phosphate(3-) -> 1-phosphatidyl-1D-myo-inositol(1-) in the cytoplasm. phosphatidylinositol-4-phosphate 4-phosphatase, no gene assigned.
- 1-phosphatidyl-1D-myo-inositol(1-) -> 1-phosphatidyl-1D-myo-inositol 3-phosphate(3-) in the cytoplasm. phosphatidylinositol 3-kinase (EC 2.7.1.137), encoded by (HGNC:16977 and HGNC:8978) or (HGNC:30035 and HGNC:8978) or HGNC:8971 or HGNC:8972 or HGNC:8973 or HGNC:8974 or (HGNC:8975 and HGNC:8979) or (HGNC:8975 and HGNC:8980) or (HGNC:8975 and HGNC:8981) or (HGNC:8976 and HGNC:8979) or (HGNC:8976 and HGNC:8980) or (HGNC:8976 and HGNC:8981) or (HGNC:8977 and HGNC:8979) or (HGNC:8977 and HGNC:8980) or (HGNC:8977 and HGNC:8981).
- 1-phosphatidyl-1D-myo-inositol 3-phosphate(3-) -> 1-phosphatidyl-1D-myo-inositol 3,4-bisphosphate(5-) in the cytoplasm. phosphatidylinositol 3-phosphate 4-kinase (EC 2.7.1.68), encoded by HGNC:30031 or HGNC:8983 or HGNC:8984. NOTES: NCD FULLR corresponds to acyl/R groups in texts. NJ changed EC from 2.7.1.149 (pail5p) to 2.7.1.68 (pail4p) - NCD
- 1-phosphatidyl-1D-myo-inositol 3-phosphate(3-) -> 1-phosphatidyl-1D-myo-inositol 3,5-bisphosphate(5-) in the cytoplasm. phosphatidylinositol 3-phosphate 5-kinase (EC 2.7.1.68), encoded by HGNC:8994 or HGNC:8995 or HGNC:8996. NOTES: NCD FULLR corresponds to acyl/R groups in texts. NJ changed EC from 2.7.1.149 (pail5p) to 2.7.1.68 (pail4p) - NCD
- 1-phosphatidyl-1D-myo-inositol(1-) -> 1-phosphatidyl-1D-myo-inositol 5-phosphate(3-) in the cytoplasm. phosphatidylinositol 5-kinase, encoded by HGNC:8994 or HGNC:8995 or HGNC:8996.
- 1-phosphatidyl-1D-myo-inositol(1-) -> diglyceride + 1D-myo-inositol 1-phosphate(2-) in the cytoplasm. phosphatidylinositol phospholipase C (EC 3.1.4.3), encoded by HGNC:15917 or HGNC:17175 or HGNC:19218 or HGNC:26462 or HGNC:29037 or HGNC:29185 or HGNC:9055 or HGNC:9056 or HGNC:9059 or HGNC:9060 or HGNC:9061 or HGNC:9062 or HGNC:9063 or HGNC:9065 or HGNC:9066.
- 1-phosphatidyl-1D-myo-inositol 4,5-bisphosphate -> diglyceride + 1D-myo-inositol 1,4,5-trisphosphate(6-) in the cytoplasm. phosphatidylinositol 4,5-bisphosphate phospholipase C (EC 3.1.4.11), encoded by HGNC:15917 or HGNC:17175 or HGNC:19218 or HGNC:26462 or HGNC:29037 or HGNC:29185 or HGNC:9055 or HGNC:9056 or HGNC:9059 or HGNC:9060 or HGNC:9061 or HGNC:9062 or HGNC:9063 or HGNC:9065 or HGNC:9066.
- 1-phosphatidyl-1D-myo-inositol 3,4,5-trisphosphate(7-) -> 1-phosphatidyl-1D-myo-inositol 4,5-bisphosphate in the nucleus. phosphatidylinositol-3,4,5-trisphosphate 3-phosphatase, nuclear (EC 3.1.3.67), encoded by HGNC:9588.
- 1-phosphatidyl-1D-myo-inositol 4,5-bisphosphate -> 1-phosphatidyl-1D-myo-inositol 3,4,5-trisphosphate(7-) in the nucleus. phosphatidylinositol 4,5-bisphosphate 3-kinase, nuclear (EC 2.7.1.153), no gene assigned.
- 1-phosphatidyl-1D-myo-inositol 3,4,5-trisphosphate(7-) -> 1-phosphatidyl-1D-myo-inositol 3,4-bisphosphate(5-) in the nucleus. phosphatidylinositol-3,4,5-trisphosphate 5-phosphatase, nuclear, no gene assigned.
- 1-phosphatidyl-1D-myo-inositol 3,4-bisphosphate(5-) -> 1-phosphatidyl-1D-myo-inositol 4-phosphate(3-) in the nucleus. phosphatidylinositol-3,4-bisphosphate 3-phosphatase, nuclear, no gene assigned.
- 1-phosphatidyl-1D-myo-inositol 4-phosphate(3-) -> 1-phosphatidyl-1D-myo-inositol 3,4-bisphosphate(5-) in the nucleus. phosphatidylinositol 4-phosphate 3-kinase, nuclear, no gene assigned. NOTES: NCD Notice that contrary to some standards in texts, KEGG, etc, the Rtotal group accounts for the whole fatty acyl CoA (so the CHO only accounts for the core backbone), manner in which Rtotal was produced accounts for O and H balances. Formation of the Rtotal group (rxn flux)accounted for mass balance for CoA NJ changed EC from 2.7.1.149 (pail5p) to 2.7.1.68 (pail4p) - NCD
- 1-phosphatidyl-1D-myo-inositol 3,4-bisphosphate(5-) -> 1-phosphatidyl-1D-myo-inositol 3-phosphate(3-) in the nucleus. phosphatidylinositol-3,4-bisphosphate 4-phosphatase, nuclear, no gene assigned.
- 1-phosphatidyl-1D-myo-inositol 3-phosphate(3-) -> 1-phosphatidyl-1D-myo-inositol(1-) in the nucleus. phosphatidylinositol-3-phosphate 3-phosphatase, nuclear, no gene assigned. NOTES: EC 3.1.3.- NCD
- 1-phosphatidyl-1D-myo-inositol(1-) -> 1-phosphatidyl-1D-myo-inositol 3-phosphate(3-) in the nucleus. phosphatidylinositol 3-kinase, nuclear (EC 2.7.1.137), no gene assigned.
- 1-phosphatidyl-1D-myo-inositol 3-phosphate(3-) -> 1-phosphatidyl-1D-myo-inositol 3,4-bisphosphate(5-) in the nucleus. phosphatidylinositol 3-phosphate 4-kinase, nuclear, no gene assigned. NOTES: NCD FULLR corresponds to acyl/R groups in texts. NJ changed EC from 2.7.1.149 (pail5p) to 2.7.1.68 (pail4p) - NCD
- 1-phosphatidyl-1D-myo-inositol 3,4-bisphosphate(5-) -> 1-phosphatidyl-1D-myo-inositol 3,4,5-trisphosphate(7-) in the nucleus. phosphatidylinositol 3,4-bisphosphate 5-kinase, nuclear, no gene assigned.
- 1-phosphatidyl-1D-myo-inositol(1-) -> 1-phosphatidyl-1D-myo-inositol 4-phosphate(3-) in the nucleus. phosphatidylinositol 4-kinase, nuclear (EC 2.7.1.67), no gene assigned.
- 1-phosphatidyl-1D-myo-inositol 4-phosphate(3-) -> 1-phosphatidyl-1D-myo-inositol 4,5-bisphosphate in the nucleus. phosphatidylinositol 4-phosphate 5-kinase, nuclear (EC 2.7.1.68), no gene assigned. NOTES: Notice that contrary to some standards in texts, KEGG, etc, the Rtotal group accounts for the whole fatty acyl CoA (so the CHO only accounts for the core backbone), manner in which Rtotal was produced accounts for O and H balances. Formation of the Rtotal group (rxn flux)accounted for mass balance for CoA NJ changed EC from 2.7.1.149 (pail5p) to 2.7.1.68 (pail4p) - NCD
- 1-phosphatidyl-1D-myo-inositol 4,5-bisphosphate -> 1-phosphatidyl-1D-myo-inositol 4-phosphate(3-) in the nucleus. phosphatidylinositol-4,5-bisphosphate 5-phosphatase, nuclear (EC 3.1.3.36), no gene assigned.
- 1-phosphatidyl-1D-myo-inositol 4-phosphate(3-) -> diglyceride + 1D-myo-inositol 1,4-bisphosphate(4-) in the nucleus. phosphatidylinositol 4-phosphate phospholipase C, nucleus, encoded by HGNC:15917.
- 1-phosphatidyl-1D-myo-inositol 4,5-bisphosphate -> diglyceride + 1D-myo-inositol 1,4,5-trisphosphate(6-) in the nucleus. phosphatidylinositol 4,5-bisphosphate phospholipase C, nucleus (EC 3.1.4.11), encoded by HGNC:15917.
- 1-phosphatidyl-1D-myo-inositol(1-) -> 1-phosphatidyl-1D-myo-inositol 5-phosphate(3-) in the nucleus. phosphatidylinositol 5-kinase, nuclear, no gene assigned.
- 1-phosphatidyl-1D-myo-inositol 5-phosphate(3-) -> 1-phosphatidyl-1D-myo-inositol 4,5-bisphosphate in the nucleus. phosphatidylinositol-5-phosphate 4-kinase, nuclear (EC 2.7.1.149), no gene assigned.
- 1-phosphatidyl-1D-myo-inositol(1-) -> diglyceride + 1D-myo-inositol 1-phosphate(2-) in the nucleus. phosphatidylinositol phospholipase C, nucleus (EC 3.1.4.3), encoded by HGNC:15917.